Nitrogen metabolism in Mycobacterium bovis BCG str. Mexico
Subsystem of Path2Models BMID000000140279, a genome-scale metabolic model of Mycobacterium bovis BCG str. Mexico. It holds 16 reactions and 35 genes.
The model assigns no subsystems; reactions are grouped by the KEGG pathway of their KEGG reaction, so a group may be only a fragment of its pathway. Arrows are two-way because the pipeline did not curate directions.

reaction | equation | compartment | EC | gene rule | PMID
MNXR32767_i: L-Glutamate:ammonia ligase (ADP-forming) | H(+) + L-glutamine zwitterion + ADP + phosphate <=> NH4(+) + ATP + L-glutamate | intracellular | 6.3.1.2 | BCGMEX_1896 or BCGMEX_2224 or BCGMEX_2226c or BCGMEX_2876c or MetaCyc_GJXR_1920_MONOMER or MetaCyc_GJXR_2249_MONOMER or MetaCyc_GJXR_2251_MONOMER or MetaCyc_GJXR_2914_MONOMER | -
MNXR31609_i: L-Glutamate:NADP+ oxidoreductase (transaminating) | H(+) + 2-oxoglutarate + L-glutamine zwitterion + NADPH <=> NADP(+) + 2 L-glutamate | intracellular | 1.4.1.13 | BCGMEX_3923c or BCGMEX_3924c or BCGMEX_2487c or BCGMEX_2204 or MetaCyc_GJXR_3973_MONOMER | -
MNXR31608_i: L-glutamate:NAD+ oxidoreductase (transaminating) | H(+) + NADH(2-) + 2-oxoglutarate + L-glutamine zwitterion <=> NAD(+) + 2 L-glutamate | intracellular | 1.4.1.14 | BCGMEX_3923c or BCGMEX_3924c or BCGMEX_2487c or BCGMEX_2204 or MetaCyc_GJXR_3973_MONOMER | -
MNXR32818_i: L-glutamate:NAD+ oxidoreductase (deaminating) | H2O + NAD(+) + L-glutamate <=> H(+) + NADH(2-) + NH4(+) + 2-oxoglutarate | intracellular | 1.4.1.2, 1.4.1.3, 1.4.1.4 | BCGMEX_2487c or BCGMEX_3923c or BCGMEX_3924c or MetaCyc_GJXR_2518_MONOMER | -
MNXR33333_i: L-Glutamate:NADP+ oxidoreductase (deaminating) | H2O + NADP(+) + L-glutamate <=> H(+) + NH4(+) + 2-oxoglutarate + NADPH | intracellular | 1.4.1.13, 1.4.1.2, 1.4.1.3, 1.4.1.4 | BCGMEX_2487c or BCGMEX_3923c or BCGMEX_3924c or MetaCyc_GJXR_3973_MONOMER | -
MNXR35431_i: L-glutamate:ferredoxin oxidoreductase (transaminating) | 2 H(+) + 2 reduced ferredoxin + 2-oxoglutarate + L-glutamine zwitterion <=> 2 oxidized ferredoxin + 2 L-glutamate | intracellular | 1.4.7.1 | MetaCyc_GJXR_3973_MONOMER or MetaCyc_GJXR_3974_MONOMER | -
MNXR7602_i: nitrite:ferredoxin oxidoreductase | nitrite + 2 oxidized ferredoxin + H2O <=> 2 reduced ferredoxin + nitrate | intracellular | 1.7.7.2 | BCGMEX_1195 or BCGMEX_1196 or BCGMEX_1197 or BCGMEX_1198 or MetaCyc_GJXR_1771_MONOMER | -
MNXR56716_i: Ammonia:ferredoxin oxidoreductase | 7 H(+) + nitrite + 6 reduced ferredoxin <=> NH4(+) + 6 oxidized ferredoxin + 2 H2O | intracellular | 1.7.7.1 | BCGMEX_0259 or BCGMEX_0260 | -
MNXR55793_i: NIRBD-RXN.c | 5 H(+) + 3 NADH(2-) + nitrite <=> NH4(+) + 2 H2O + 3 NAD(+) | intracellular | 1.6.6.-, 1.7.1.4 | BCGMEX_0259 or BCGMEX_0260 | -
MNXR10236_i: nitrite:NAD+ oxidoreductase | H(+) + NADH(2-) + nitrate <=> nitrite + H2O + NAD(+) | intracellular | 1.17.3.2, 1.7.1.1, 1.7.1.2 | BCGMEX_1195 or BCGMEX_1196 or BCGMEX_1197 or BCGMEX_1198 | -
MNXR56726_i: nitrite:acceptor oxidoreductase | nitrite + H2O + an oxidized electron acceptor <=> nitrate + AH2 | intracellular | 1.7.99.4 | BCGMEX_1195 or BCGMEX_1196 or BCGMEX_1197 or BCGMEX_1198 or MetaCyc_GJXR_1212_MONOMER or MetaCyc_GJXR_1213_MONOMER or MetaCyc_GJXR_1214_MONOMER or MetaCyc_GJXR_1215_MONOMER or MetaCyc_GJXR_1771_MONOMER | -
MNXR6576_i: nitrite:NADP+ oxidoreductase | H(+) + nitrate + NADPH <=> nitrite + H2O + NADP(+) | intracellular | 1.7.1.1, 1.7.1.2, 1.7.1.3 | BCGMEX_1195 or BCGMEX_1196 or BCGMEX_1197 or BCGMEX_1198 or MetaCyc_GJXR_1771_MONOMER | -
MNXR55794_i: Nitrite reductase (NAD(P)H) | 5 H(+) + nitrite + 3 NADPH <=> NH4(+) + 2 H2O + 3 NADP(+) | intracellular | 1.7.1.4 | BCGMEX_0259 or BCGMEX_0260 or MetaCyc_GJXR_262_MONOMER or MetaCyc_GJXR_263_MONOMER | -
MNXR16264_i: ammonia:ferricytochrome-c oxidoreductase | 6 H(+) + nitrite + 6 ferrocytochrome c <=> NH4(+) + 2 H2O + 6 ferricytochrome c | intracellular | 1.7.2.2 | BCGMEX_0259 or BCGMEX_0260 | -
MNXR59104_i: ethylnitronate:oxygen 2-oxidoreductase (nitrite-forming) | H(+) + nitrite + H2O + flavin mononucleotide + acetaldehyde <=> FMNH2 + nitroethane + dioxygen | intracellular | 1.13.12.16 | BCGMEX_0021c or BCGMEX_2792c | -
MNXR2856_i: carbonate hydro-lyase (carbon-dioxide-forming) | H(+) + bicarbonate <=> CO(2) + H2O | intracellular | 1.6.5.4, 4.2.1.1 | BCGMEX_1315 or BCGMEX_3300 or BCGMEX_3651c or MetaCyc_GJXR_3343_MONOMER or MetaCyc_GJXR_3694_MONOMER | -

Genes: BCGMEX_3923c, BCGMEX_3924c, BCGMEX_2487c, BCGMEX_2204, MetaCyc_GJXR_3973_MONOMER, MetaCyc_GJXR_2518_MONOMER, BCGMEX_1896, BCGMEX_2224, BCGMEX_2226c, BCGMEX_2876c, MetaCyc_GJXR_1920_MONOMER, MetaCyc_GJXR_2249_MONOMER, MetaCyc_GJXR_2251_MONOMER, MetaCyc_GJXR_2914_MONOMER, BCGMEX_1195, BCGMEX_1196, BCGMEX_1197, BCGMEX_1198, MetaCyc_GJXR_1212_MONOMER, MetaCyc_GJXR_1213_MONOMER, MetaCyc_GJXR_1214_MONOMER, MetaCyc_GJXR_1215_MONOMER, MetaCyc_GJXR_1771_MONOMER, BCGMEX_0021c, BCGMEX_2792c, BCGMEX_0259, BCGMEX_0260, MetaCyc_GJXR_262_MONOMER, MetaCyc_GJXR_263_MONOMER, BCGMEX_1315, BCGMEX_3300, BCGMEX_3651c, MetaCyc_GJXR_3343_MONOMER, MetaCyc_GJXR_3694_MONOMER, MetaCyc_GJXR_3974_MONOMER